Pathway: Metabolic pathways - Klebsiella pneumoniae subsp. pneumoniae KPNIH29 (part 9 of 11)
KEGG pathway kpv01100
Organism: Klebsiella pneumoniae subsp. pneumoniae KPNIH29 (Prokaryotes > Bacteria > Enterobacteria > Klebsiella)
Genes are placed on KEGG's reference pathway by orthology. The organism may not use every step.
Only part of this genome's gene assignments is listed here.

Further reactions:
- D-Glycerate <=> 2-Hydroxy-3-oxopropanoate. D-Glycerate + NADP+ <=> 2-Hydroxy-3-oxopropanoate + NADPH + H+ (R01747, EC 1.1.1.60). Catalysed by 2-hydroxy-3-oxopropionate reductase: garR.
- Chitin <=> N-Acetyl-D-glucosamine. Chitin + H2O <=> N-Acetyl-D-glucosamine + Chitin (R01206, EC 3.2.1.14). Catalysed by chitinase: KPNIH29_10710.
- Chitin <=> Chitobiose. Chitin + H2O <=> Chitobiose + Chitin (R02334, EC 3.2.1.14). Catalysed by chitinase: KPNIH29_10710.
- Chitobiose <=> N-Acetyl-D-glucosamine. Chitobiose + H2O <=> 2 N-Acetyl-D-glucosamine (R00022, EC 3.2.1.52). Catalysed by beta-N-acetylhexosaminidase: KPNIH29_09900.
- Uroporphyrinogen I <=> Coproporphyrinogen I. Uroporphyrinogen I <=> Coproporphyrinogen I + 4 CO2 (R04972, EC 4.1.1.37). Catalysed by uroporphyrinogen decarboxylase: hemE.
- Heme <=> Heme O. Heme + H2O + trans,trans-Farnesyl diphosphate <=> Heme O + Diphosphate (R07411, EC 2.5.1.141). Catalysed by heme o synthase: KPNIH29_05870.
- Hydroxyproline <=> L-1-Pyrroline-3-hydroxy-5-carboxylate. Hydroxyproline + NAD+ <=> L-1-Pyrroline-3-hydroxy-5-carboxylate + NADH + H+ (R03291, EC 1.5.1.2). Catalysed by pyrroline-5-carboxylate reductase: KPNIH29_05555.
- Hydroxyproline <=> L-1-Pyrroline-3-hydroxy-5-carboxylate. Hydroxyproline + NADP+ <=> L-1-Pyrroline-3-hydroxy-5-carboxylate + NADPH + H+ (R03293, EC 1.5.1.2). Catalysed by pyrroline-5-carboxylate reductase: KPNIH29_05555.
- alpha-D-Ribose 1-phosphate <=> D-Ribose 5-phosphate (R01057, EC 5.4.2.2, 5.4.2.7). Catalysed by phosphoglucomutase: KPNIH29_07915; phosphopentomutase: KPNIH29_03760.
- UMP <=> UTP. UTP + H2O <=> UMP + Diphosphate (R00662, EC 3.6.1.9). Catalysed by nucleoside triphosphate diphosphatase: mazG.
- UMP <=> Uridine. UMP + H2O <=> Uridine + Orthophosphate (R00963, EC 3.1.3.5). Catalysed by 5'-nucleotidase: KPNIH29_07840; 5'/3'-nucleotidase: surE; 5'-nucleotidase / UDP-sugar diphosphatase: ushA.
- UMP <=> Uracil. UMP + Diphosphate <=> Uracil + 5-Phospho-alpha-D-ribose 1-diphosphate (R00966, EC 2.4.2.9). Catalysed by uracil phosphoribosyltransferase: upp (KPNIH29_19475).
- UMP <=> Uridine. UTP + Uridine <=> UDP + UMP (R00967). Catalysed by uridine kinase: KPNIH29_17880.
- UMP <=> Uridine. GTP + Uridine <=> GDP + UMP (R00968, EC 2.7.1.48). Catalysed by uridine kinase: KPNIH29_17880.
- UMP <=> Uridine. ITP + Uridine <=> IDP + UMP (R00970). Catalysed by uridine kinase: KPNIH29_17880.
- UMP <=> Uridine. dGTP + Uridine <=> dGDP + UMP (R01880). Catalysed by uridine kinase: KPNIH29_17880.
- UMP <=> Uridine. dTTP + Uridine <=> dTDP + UMP (R02097). Catalysed by uridine kinase: KPNIH29_17880.
- UMP <=> Uridine. dCTP + Uridine <=> dCDP + UMP (R02327). Catalysed by uridine kinase: KPNIH29_17880.
- UMP <=> Uridine. dUTP + Uridine <=> dUDP + UMP (R02332). Catalysed by uridine kinase: KPNIH29_17880.
- UMP <=> Uracil. UMP + H2O <=> Uracil + D-Ribose 5-phosphate (R12955, EC 3.2.2.10). Catalysed by pyrimidine/purine-5'-nucleotide nucleosidase: KPNIH29_21165.
- Riboflavin <=> FMN. FMN + H2O <=> Riboflavin + Orthophosphate (R00548, EC 3.1.3.102, 3.1.3.2). Catalysed by 4-phytase / acid phosphatase: KPNIH29_07485; acid phosphatase (class B): KPNIH29_01470; acid phosphatase (class A): KPNIH29_10735; FMN hydrolase / 5-amino-6-(5-phospho-D-ribitylamino)uracil phosphatase: KPNIH29_08770; FMN hydrolase / 5-amino-6-(5-phospho-D-ribitylamino)uracil phosphatase: KPNIH29_00820.
- Thiamin diphosphate <=> Thiamin monophosphate. Thiamin diphosphate + H2O <=> Thiamin monophosphate + Orthophosphate (R00615, EC 3.6.1.-). Catalysed by ribosome biogenesis GTPase / thiamine phosphate phosphatase: KPNIH29_02175.
- Thiamin diphosphate <=> Thiamin triphosphate. Thiamin diphosphate + ADP <=> Thiamin triphosphate + AMP (R11319, EC 2.7.4.3). Catalysed by adenylate kinase: adk.
- Inositol 1-phosphate <=> myo-Inositol. Inositol 1-phosphate + H2O <=> myo-Inositol + Orthophosphate (R01185, EC 3.1.3.25). Catalysed by myo-inositol-1(or 4)-monophosphatase: KPNIH29_01585, KPNIH29_07495, KPNIH29_19685.
- myo-Inositol <=> 2,4,6/3,5-Pentahydroxycyclohexanone. myo-Inositol + NAD+ <=> 2,4,6/3,5-Pentahydroxycyclohexanone + NADH + H+ (R01183, EC 1.1.1.18). Catalysed by myo-inositol 2-dehydrogenase / D-chiro-inositol 1-dehydrogenase: KPNIH29_02810, KPNIH29_06785.
- 2,4,6/3,5-Pentahydroxycyclohexanone <=> 3D-3,5/4-Trihydroxycyclohexane-1,2-dione. 2,4,6/3,5-Pentahydroxycyclohexanone <=> 3D-3,5/4-Trihydroxycyclohexane-1,2-dione + H2O (R02782, EC 4.2.1.44). Catalysed by inosose dehydratase: KPNIH29_02820, KPNIH29_06770, KPNIH29_13810.
- 3D-3,5/4-Trihydroxycyclohexane-1,2-dione <=> 5-Deoxy-D-glucuronate. 3D-3,5/4-Trihydroxycyclohexane-1,2-dione + H2O <=> 5-Deoxy-D-glucuronate (R08603, EC 3.7.1.22). Catalysed by 3D-(3,5/4)-trihydroxycyclohexane-1,2-dione acylhydrolase (decyclizing): KPNIH29_02805.
- 5-Deoxy-D-glucuronate <=> 2-Deoxy-5-keto-D-gluconic acid (R08503, EC 5.3.1.30). Catalysed by 5-deoxy-glucuronate isomerase: KPNIH29_02780.
- Menaquinone <=> Menaquinol. Menaquinone + H+ + NADH <=> Menaquinol + NAD+ (R02964, EC 1.6.5.2). Catalysed by NAD(P)H dehydrogenase (quinone): KPNIH29_03285; NAD(P)H dehydrogenase (quinone): KPNIH29_09525; NAD(P)H dehydrogenase (quinone): KPNIH29_02415.
- 4-Hydroxybenzoate <=> 4-Hydroxybenzaldehyde. 4-Hydroxybenzaldehyde + NAD+ + H2O <=> 4-Hydroxybenzoate + NADH + H+ (R01293, EC 1.2.1.28). Catalysed by benzaldehyde dehydrogenase (NAD): KPNIH29_14500.
- 4-Hydroxybenzoate <=> 3,4-Dihydroxybenzoate. 4-Hydroxybenzoate + Oxygen + NADPH + H+ <=> 3,4-Dihydroxybenzoate + NADP+ + H2O (R01298, EC 1.14.13.2). Catalysed by p-hydroxybenzoate 3-monooxygenase: KPNIH29_03635.
- 2-Polyprenyl-6-methoxyphenol <=> 2-Polyprenyl-6-methoxy-1,4-benzoquinone. 2-Polyprenyl-6-methoxyphenol + Oxygen <=> 2-Polyprenyl-6-methoxy-1,4-benzoquinone + H2O (R08773, EC 1.14.13.-). Catalysed by 2-octaprenyl-6-methoxyphenol hydroxylase: KPNIH29_22190.
- 2-Polyprenyl-6-methoxy-1,4-benzoquinone <=> 2-Polyprenyl-3-methyl-6-methoxy-1,4-benzoquinone. 2-Polyprenyl-6-methoxy-1,4-benzoquinone + S-Adenosyl-L-methionine <=> 2-Polyprenyl-3-methyl-6-methoxy-1,4-benzoquinone + S-Adenosyl-L-homocysteine (R08774). Catalysed by demethylmenaquinone methyltransferase / 2-methoxy-6-polyprenyl-1,4-benzoquinol methylase: ubiE.
- 2-Polyprenyl-3-methyl-6-methoxy-1,4-benzoquinone <=> 2-Polyprenyl-3-methyl-5-hydroxy-6-methoxy-1,4-benzoquinone. 2-Polyprenyl-3-methyl-6-methoxy-1,4-benzoquinone + Reduced acceptor + Oxygen <=> 2-Polyprenyl-3-methyl-5-hydroxy-6-methoxy-1,4-benzoquinone + Acceptor + H2O (R08775, EC 1.14.13.-). Catalysed by 3-demethoxyubiquinol 3-hydroxylase: ubiF.
- Links Ubiquinol and Ubiquinone. 2 Ubiquinol + Oxygen + 4 H+ <=> 2 Ubiquinone + 2 H2O + 4 H+ (R11325, EC 7.1.1.7). Catalysed by cytochrome bd ubiquinol oxidase subunit I: KPNIH29_08060, KPNIH29_10470, KPNIH29_14560; cytochrome bd ubiquinol oxidase subunit II: KPNIH29_08065, KPNIH29_10475, KPNIH29_14565.
- Links Ubiquinol and Ubiquinone. 2 Ubiquinol + Oxygen + 8 H+ <=> 2 Ubiquinone + 2 H2O + 8 H+ (R11335, EC 7.1.1.3). Catalysed by cytochrome o ubiquinol oxidase subunit II: KPNIH29_05890; cytochrome o ubiquinol oxidase subunit I: KPNIH29_05885.
- L-Homocysteine <=> L-Methionine. S-Methyl-L-methionine + L-Homocysteine <=> 2 L-Methionine (R11063, EC 2.1.1.10). Catalysed by homocysteine S-methyltransferase: KPNIH29_05460.
- meso-2,6-Diaminoheptanedioate <=> UDP-N-acetylmuramoyl-L-alanyl-gamma-D-glutamyl-meso-2,6-diaminopimelate. ATP + UDP-N-acetylmuramoyl-L-alanyl-D-glutamate + meso-2,6-Diaminoheptanedioate <=> ADP + Orthophosphate + UDP-N-acetylmuramoyl-L-alanyl-gamma-D-glutamyl-meso-2,6-diaminopimelate (R02788, EC 6.3.2.13). Catalysed by UDP-N-acetylmuramoyl-L-alanyl-D-glutamate--2,6-diaminopimelate ligase: murE (KPNIH29_04275).
- UDP-N-acetylmuramoyl-L-alanyl-gamma-D-glutamyl-meso-2,6-diaminopimelate <=> UDP-N-acetylmuramoyl-L-alanyl-D-glutamyl-6-carboxy-L-lysyl-D-alanyl-D-alanine. ATP + UDP-N-acetylmuramoyl-L-alanyl-gamma-D-glutamyl-meso-2,6-diaminopimelate + D-Alanyl-D-alanine <=> ADP + Orthophosphate + UDP-N-acetylmuramoyl-L-alanyl-D-glutamyl-6-carboxy-L-lysyl-D-alanyl-D-alanine (R04617, EC 6.3.2.10). Catalysed by UDP-N-acetylmuramoyl-tripeptide--D-alanyl-D-alanine ligase: murF (KPNIH29_04280).
- UDP-N-acetylmuramoyl-L-alanyl-D-glutamyl-6-carboxy-L-lysyl-D-alanyl-D-alanine <=> Undecaprenyl-diphospho-N-acetylmuramoyl-L-alanyl-D-glutamyl-meso-2,6-diaminopimeloyl-D-alanyl-D-alanine. UDP-N-acetylmuramoyl-L-alanyl-D-glutamyl-6-carboxy-L-lysyl-D-alanyl-D-alanine + di-trans,poly-cis-Undecaprenyl phosphate <=> UMP + Undecaprenyl-diphospho-N-acetylmuramoyl-L-alanyl-D-glutamyl-meso-2,6-diaminopimeloyl-D-alanyl-D-alanine (R05630, EC 2.7.8.13). Catalysed by phospho-N-acetylmuramoyl-pentapeptide-transferase: mraY (KPNIH29_04285).
- Undecaprenyl-diphospho-N-acetylmuramoyl-L-alanyl-D-glutamyl-meso-2,6-diaminopimeloyl-D-alanyl-D-alanine <=> Undecaprenyl-diphospho-N-acetylmuramoyl-(N-acetylglucosamine)-L-alanyl-D-glutamyl-meso-2,6-diaminopimeloyl-D-alanyl-D-alanine. Undecaprenyl-diphospho-N-acetylmuramoyl-L-alanyl-D-glutamyl-meso-2,6-diaminopimeloyl-D-alanyl-D-alanine + UDP-N-acetyl-alpha-D-glucosamine <=> Undecaprenyl-diphospho-N-acetylmuramoyl-(N-acetylglucosamine)-L-alanyl-D-glutamyl-meso-2,6-diaminopimeloyl-D-alanyl-D-alanine + UDP (R05032, EC 2.4.1.227). Catalysed by UDP-N-acetylglucosamine--N-acetylmuramyl-(pentapeptide) pyrophosphoryl-undecaprenol N-acetylglucosamine transferase: murG (KPNIH29_04300).
- UDP-glucose <=> D-Glucose 1-phosphate. UDP-glucose + H2O <=> UMP + D-Glucose 1-phosphate (R00287, EC 3.6.1.9). Catalysed by nucleoside triphosphate diphosphatase: mazG.
- Sucrose <=> D-Glucose + D-Fructose. Sucrose + H2O <=> D-Fructose + D-Glucose (R00801, EC 3.2.1.20, 3.2.1.26). Catalysed by alpha-glucosidase: KPNIH29_05630, KPNIH29_08650; beta-fructofuranosidase: KPNIH29_06825, KPNIH29_21740.
- alpha,alpha-Trehalose <=> D-Glucose. alpha,alpha-Trehalose + H2O <=> 2 D-Glucose (R00010, EC 3.2.1.28). Catalysed by alpha,alpha-trehalase: treA (KPNIH29_16485), treF (KPNIH29_24880).
- UDP-glucose <=> alpha,alpha'-Trehalose 6-phosphate. UDP-glucose + alpha-D-Glucose 6-phosphate <=> UDP + alpha,alpha'-Trehalose 6-phosphate (R02737, EC 2.4.1.15). Catalysed by trehalose 6-phosphate synthase: KPNIH29_16965.
- alpha,alpha'-Trehalose 6-phosphate <=> D-Glucose. H2O + alpha,alpha'-Trehalose 6-phosphate <=> D-Glucose + D-Glucose 6-phosphate (R00837, EC 3.2.1.122, 3.2.1.93). Catalysed by trehalose-6-phosphate hydrolase: KPNIH29_02680; maltose-6'-phosphate glucosidase: KPNIH29_13195, KPNIH29_26095.
- alpha,alpha'-Trehalose 6-phosphate <=> alpha,alpha-Trehalose. alpha,alpha'-Trehalose 6-phosphate + H2O <=> alpha,alpha-Trehalose + Orthophosphate (R02778, EC 3.1.3.12). Catalysed by trehalose 6-phosphate phosphatase: KPNIH29_16970.
- UDP-glucose <=> Cellulose. UDP-glucose + Cellulose <=> UDP + Cellulose (R02889, EC 2.4.1.12). Catalysed by cellulose synthase (UDP-forming): bcsA (KPNIH29_24960).
- Cellobiose <=> D-Glucose. Cellobiose + H2O <=> 2 D-Glucose (R00306, EC 3.2.1.21). Catalysed by beta-glucosidase: KPNIH29_18115.
- Cellodextrin <=> Cellobiose. Cellodextrin + (n-2) H2O <=> (n-2) D-Glucose + Cellobiose (R02887, EC 3.2.1.21). Catalysed by beta-glucosidase: KPNIH29_18115.
- beta-D-Glucoside <=> D-Glucose. beta-D-Glucoside + H2O <=> D-Glucose + ROH (R03527, EC 3.2.1.21). Catalysed by beta-glucosidase: KPNIH29_18115.
- D-Glucarate <=> 5-Dehydro-4-deoxy-D-glucarate. D-Glucarate <=> 5-Dehydro-4-deoxy-D-glucarate + H2O (R02752, EC 4.2.1.40). Catalysed by glucarate dehydratase: gudD (KPNIH29_21125).
- 5-Dehydro-4-deoxy-D-glucarate <=> 2-Hydroxy-3-oxopropanoate. 5-Dehydro-4-deoxy-D-glucarate <=> Pyruvate + 2-Hydroxy-3-oxopropanoate (R02754, EC 4.1.2.20). Catalysed by 2-dehydro-3-deoxyglucarate aldolase: KPNIH29_23215.
- D-Glucarate <=> 2-Dehydro-3-deoxy-D-glucarate. D-Glucarate <=> 2-Dehydro-3-deoxy-D-glucarate + H2O (R08056, EC 4.2.1.40). Catalysed by glucarate dehydratase: gudD.
- L-Gulonate <=> D-Fructuronate. L-Gulonate + NAD+ <=> D-Fructuronate + NADH + H+ (R10848, EC 1.1.1.380). Catalysed by L-gulonate 5-dehydrogenase: KPNIH29_23655.
- L-Xylulose <=> L-Xylulose 1-phosphate. ATP + L-Xylulose <=> ADP + L-Xylulose 1-phosphate (R01902, EC 2.7.1.5). Catalysed by rhamnulokinase: KPNIH29_00310.
- L-Xylulose 1-phosphate <=> Glycolaldehyde. L-Xylulose 1-phosphate <=> Glycerone phosphate + Glycolaldehyde (R01785, EC 4.1.2.19). Catalysed by rhamnulose-1-phosphate aldolase: KPNIH29_00300.
- L-Arabinose <=> L-Ribulose (R01761, EC 5.3.1.4). Catalysed by L-arabinose isomerase: KPNIH29_04120.
- O-Succinyl-L-homoserine <=> 2-Oxobutanoate. O-Succinyl-L-homoserine + H2O <=> 2-Oxobutanoate + Succinate + Ammonia (R00999, EC 2.5.1.48). Catalysed by cystathionine gamma-synthase: KPNIH29_00415.
- O-Succinyl-L-homoserine <=> L-Homocysteine. O-Succinyl-L-homoserine + Hydrogen sulfide <=> L-Homocysteine + Succinate (R01288, EC 2.5.1.48). Catalysed by cystathionine gamma-synthase: KPNIH29_00415.
- Toluate <=> cis-1,2-Dihydroxy-4-methylcyclohexa-3,5-diene-1-carboxylate. Toluate + Oxygen + NADPH + H+ <=> cis-1,2-Dihydroxy-4-methylcyclohexa-3,5-diene-1-carboxylate + NADP+ (R05291, EC 1.14.12.-). Catalysed by benzoate/toluate 1,2-dioxygenase subunit alpha: KPNIH29_14255; benzoate/toluate 1,2-dioxygenase subunit beta: KPNIH29_14250; benzoate/toluate 1,2-dioxygenase reductase component: KPNIH29_14245.
- cis-1,2-Dihydroxy-4-methylcyclohexa-3,5-diene-1-carboxylate <=> 4-Methylcatechol. cis-1,2-Dihydroxy-4-methylcyclohexa-3,5-diene-1-carboxylate + NADP+ <=> 4-Methylcatechol + CO2 + NADPH + H+ (R05293, EC 1.3.1.67). Catalysed by dihydroxycyclohexadiene carboxylate dehydrogenase: benD.
- Indolepyruvate <=> Indole-3-acetaldehyde. Indolepyruvate <=> Indole-3-acetaldehyde + CO2 (R01974, EC 4.1.1.74). Catalysed by indolepyruvate decarboxylase: KPNIH29_19025.
- Phenylacetyl-CoA <=> Phenylacetic acid. Phenylacetyl-CoA + H2O <=> Phenylacetic acid + CoA (R09840, EC 3.1.2.-). Catalysed by acyl-CoA thioesterase: KPNIH29_11815.
- 3-Oxoadipyl-CoA <=> 3-Oxoadipate. Succinyl-CoA + 3-Oxoadipate <=> Succinate + 3-Oxoadipyl-CoA (R02990, EC 2.8.3.6). Catalysed by 3-oxoadipate CoA-transferase, alpha subunit: KPNIH29_12400; 3-oxoadipate CoA-transferase, beta subunit: KPNIH29_12405.
- 3,4-Dihydroxyphenylacetaldehyde <=> 3,4-Dihydroxyphenylacetate. 3,4-Dihydroxyphenylacetaldehyde + NAD+ + H2O <=> 3,4-Dihydroxyphenylacetate + NADH + H+ (R03300, EC 1.2.1.39). Catalysed by phenylacetaldehyde dehydrogenase: KPNIH29_06985, KPNIH29_11700.
- 3-Hydroxyanthranilate <=> Cinnavalininate. 2 3-Hydroxyanthranilate + 4 Oxygen <=> Cinnavalininate + 2 Superoxide + 2 Hydrogen peroxide + 2 H+ (R02670, EC 1.11.1.21, 1.11.1.6). Catalysed by catalase: katE (KPNIH29_10900); catalase-peroxidase: KPNIH29_13945.
- Nicotinate D-ribonucleotide <=> Nicotinate. Nicotinate D-ribonucleotide + Diphosphate + ADP + Orthophosphate <=> Nicotinate + 5-Phospho-alpha-D-ribose 1-diphosphate + ATP + H2O + H+ (R01724, EC 6.3.4.21). Catalysed by nicotinate phosphoribosyltransferase: KPNIH29_09235.
- Nicotinate <=> Nicotinamide. Nicotinamide + H2O <=> Nicotinate + Ammonia (R01268, EC 3.5.1.19). Catalysed by nicotinamidase/pyrazinamidase: KPNIH29_10715.
- Nicotinate D-ribonucleotide <=> Deamino-NAD+. Deamino-NAD+ + H2O <=> AMP + Nicotinate D-ribonucleotide (R03004, EC 3.6.1.22, 3.6.1.9). Catalysed by NAD+ diphosphatase: nudC (KPNIH29_01165); nucleoside triphosphate diphosphatase: mazG.
- Nicotinate D-ribonucleotide <=> Nicotinate D-ribonucleoside. Nicotinate D-ribonucleotide + H2O <=> Nicotinate D-ribonucleoside + Orthophosphate (R03346, EC 3.1.3.5). Catalysed by 5'-nucleotidase: KPNIH29_07840; 5'/3'-nucleotidase: surE; 5'-nucleotidase / UDP-sugar diphosphatase: ushA.
- Nicotinate D-ribonucleoside <=> Nicotinate. Nicotinate D-ribonucleoside + Orthophosphate <=> Nicotinate + alpha-D-Ribose 1-phosphate + H+ (R02295, EC 2.4.2.1). Catalysed by purine-nucleoside phosphorylase: deoD.
- NAD+ <=> NADP+. ATP + NAD+ <=> ADP + NADP+ (R00104, EC 2.7.1.23). Catalysed by NAD+ kinase: ppnK (KPNIH29_20075).
- NAD+ <=> NADP+. NADPH + NAD+ <=> NADP+ + NADH (R00112, EC 1.6.1.1). Catalysed by NAD(P) transhydrogenase: KPNIH29_00505.
- NAD+ <=> Nicotinamide. NAD+ + Histone N6-acetyl-L-lysine + H2O <=> Nicotinamide + Histone-L-lysine + O-Acetyl-ADP-ribose + H+ (R10633, EC 2.3.1.286). Catalysed by NAD-dependent protein deacetylase/lipoamidase: KPNIH29_09980.
- NAD+ <=> Nicotinamide. NAD+ + Protein N6-acetyl-L-lysine + H2O <=> Nicotinamide + Protein lysine + O-Acetyl-ADP-ribose + H+ (R10634, EC 2.3.1.286). Catalysed by NAD-dependent protein deacetylase/lipoamidase: KPNIH29_09980.
- NAD+ <=> NADP+. NADPH + NAD+ + H+ <=> NADP+ + NADH + H+ (R13176, EC 7.1.1.1). Catalysed by proton-translocating NAD(P)+ transhydrogenase subunit alpha: pntA (KPNIH29_12085); proton-translocating NAD(P)+ transhydrogenase subunit beta: pntB (KPNIH29_12090).
- dGDP <=> dGTP. dGTP + Pyruvate <=> dGDP + Phosphoenolpyruvate (R01858, EC 2.7.1.40). Catalysed by pyruvate kinase: KPNIH29_15590, KPNIH29_16850.
- dGDP <=> dGMP. ATP + dGMP <=> ADP + dGDP (R02090, EC 2.7.4.8). Catalysed by guanylate kinase: gmk.
- dCDP <=> dCMP. ATP + dCMP <=> ADP + dCDP (R01665, EC 2.7.4.25). Catalysed by CMP/dCMP kinase: cmk.
- L-Galactonate <=> D-Tagaturonate. L-Galactonate + NAD+ <=> D-Tagaturonate + NADH + H+ (R12146, EC 1.1.1.414). Catalysed by L-galactonate 5-dehydrogenase: KPNIH29_03550.
- L-Alanine <=> D-Alanine (R00401, EC 5.1.1.1). Catalysed by alanine racemase: alr (KPNIH29_01460), KPNIH29_16510.
- (1R,6S)-1,6-Dihydroxycyclohexa-2,4-diene-1-carboxylate <=> Benzoate. Benzoate + NADPH + H+ + Oxygen <=> (1R,6S)-1,6-Dihydroxycyclohexa-2,4-diene-1-carboxylate + NADP+ (R05622, EC 1.14.12.10). Catalysed by benzoate/toluate 1,2-dioxygenase subunit alpha: KPNIH29_14255; benzoate/toluate 1,2-dioxygenase subunit beta: KPNIH29_14250; benzoate/toluate 1,2-dioxygenase reductase component: KPNIH29_14245.
- Formate <=> CO2. Formate + NAD+ <=> H+ + CO2 + NADH (R00519, EC 1.17.1.9). Catalysed by formate dehydrogenase major subunit: KPNIH29_00220, KPNIH29_00225; formate dehydrogenase iron-sulfur subunit: KPNIH29_00215; formate dehydrogenase subunit gamma: KPNIH29_00210.
- 4-Guanidinobutanoate <=> 4-Aminobutanoate. 4-Guanidinobutanoate + H2O <=> 4-Aminobutanoate + Urea (R01990, EC 3.5.3.7). Catalysed by guanidinobutyrase: KPNIH29_20300.
- L-Arginine <=> D-Arginine (R00567, EC 5.1.1.10). Catalysed by amino-acid racemase: KPNIH29_21705.
- Indole <=> L-Tryptophan. L-Serine + Indole <=> L-Tryptophan + H2O (R00674, EC 4.2.1.20). Catalysed by tryptophan synthase alpha chain: KPNIH29_10995; tryptophan synthase beta chain: KPNIH29_11000.
- 3-Dehydroshikimate <=> Shikimate. Shikimate + PQQ <=> 3-Dehydroshikimate + PQQH2 (R02415, EC 1.1.5.8). Catalysed by quinate dehydrogenase (quinone): KPNIH29_14675.
- Pyridoxal phosphate <=> Pyridoxamine phosphate. Pyridoxamine phosphate + H2O + Oxygen <=> Pyridoxal phosphate + Ammonia + Hydrogen peroxide (R00277, EC 1.4.3.5). Catalysed by pyridoxamine 5'-phosphate oxidase: KPNIH29_14800.
- Pyridoxamine phosphate <=> Pyridoxamine. ATP + Pyridoxamine <=> ADP + Pyridoxamine phosphate (R02493, EC 2.7.1.35). Catalysed by pyridoxine kinase: KPNIH29_14790, pdxK.
- D-Gluconic acid <=> D-Glucono-1,5-lactone. D-Glucono-1,5-lactone + H2O <=> D-Gluconic acid (R01519, EC 3.1.1.17). Catalysed by gluconolactonase: KPNIH29_25465.
- D-Glucono-1,5-lactone <=> D-Glucose. D-Glucose + Ubiquinone <=> D-Glucono-1,5-lactone + Ubiquinol (R06620, EC 1.1.5.2). Catalysed by quinoprotein glucose dehydrogenase: KPNIH29_04505.
- D-Gluconic acid <=> 6-Phospho-D-gluconate. ATP + D-Gluconic acid <=> ADP + 6-Phospho-D-gluconate (R01737, EC 2.7.1.12). Catalysed by gluconokinase: gntK (KPNIH29_24535).
- 2-Dehydro-3-deoxy-D-gluconate <=> (4S)-4,6-Dihydroxy-2,5-dioxohexanoate. 2-Dehydro-3-deoxy-D-gluconate + NAD+ <=> (4S)-4,6-Dihydroxy-2,5-dioxohexanoate + NADH + H+ (R01542, EC 1.1.1.127). Catalysed by 2-dehydro-3-deoxy-D-gluconate 5-dehydrogenase: KPNIH29_10920, KPNIH29_21765.
- O-Phospho-L-serine <=> L-Cysteine. O-Phospho-L-serine + Hydrogen sulfide <=> L-Cysteine + Orthophosphate (R07274, EC 2.5.1.47). Catalysed by cysteine synthase: KPNIH29_19155.
- Thiamine <=> 5-(2-Hydroxyethyl)-4-methylthiazole + 4-Amino-5-hydroxymethyl-2-methylpyrimidine. Thiamine + H2O <=> 4-Amino-5-hydroxymethyl-2-methylpyrimidine + 5-(2-Hydroxyethyl)-4-methylthiazole + H+ (R02133, EC 3.5.99.2). Catalysed by thiaminase (transcriptional activator TenA): KPNIH29_13425, KPNIH29_13830.
- Thiamine <=> Thiamin monophosphate. ATP + Thiamine <=> ADP + Thiamin monophosphate (R02134, EC 2.7.1.89). Catalysed by thiamine kinase: thiK (KPNIH29_09895).
- 4-Amino-5-aminomethyl-2-methylpyrimidine <=> 4-Amino-5-hydroxymethyl-2-methylpyrimidine. 4-Amino-5-aminomethyl-2-methylpyrimidine + H2O <=> 4-Amino-5-hydroxymethyl-2-methylpyrimidine + Ammonia (R09993, EC 3.5.99.2). Catalysed by thiaminase (transcriptional activator TenA): KPNIH29_13425, KPNIH29_13830.
- Thymine <=> Thymidine. Thymidine + Orthophosphate <=> Thymine + 2-Deoxy-D-ribose 1-phosphate (R01570, EC 2.4.2.2, 2.4.2.4). Catalysed by thymidine phosphorylase: KPNIH29_03755; purine/pyrimidine-nucleoside phosphorylase: KPNIH29_05585.
- Thymidine <=> dTMP. ATP + Thymidine <=> ADP + dTMP (R01567, EC 2.7.1.21). Catalysed by thymidine kinase: KPNIH29_15960.
- dTTP <=> dTMP. dTTP + H2O <=> dTMP + Diphosphate (R11323, EC 3.6.1.9). Catalysed by nucleoside triphosphate diphosphatase: mazG.
- dTMP <=> Thymine. dTMP + H2O <=> Thymine + 2-Deoxy-D-ribose 1-phosphate (R12956, EC 3.2.2.10). Catalysed by pyrimidine/purine-5'-nucleotide nucleosidase: KPNIH29_21165.
- Thymidine <=> dTMP. dTMP + H2O <=> Thymidine + Orthophosphate (R01569, EC 3.1.3.5, 3.1.3.89). Catalysed by 5'-nucleotidase: KPNIH29_07840; 5'/3'-nucleotidase: surE; 5'-deoxynucleotidase: KPNIH29_18715; 5'-nucleotidase / UDP-sugar diphosphatase: ushA.
- 7,8-Diaminononanoate <=> 8-Amino-7-(carboxyamino)nonanoate. 7,8-Diaminononanoate + CO2 <=> 8-Amino-7-(carboxyamino)nonanoate (R12933, EC 6.3.3.3). Catalysed by dethiobiotin synthetase: bioD, KPNIH29_12595.
- 3-Hydroxypimeloyl-CoA <=> 3-Oxopimeloyl-CoA. 3-Hydroxypimeloyl-CoA + NAD+ <=> 3-Oxopimeloyl-CoA + NADH + H+ (R05305, EC 1.1.1.35). Catalysed by 3-hydroxyacyl-CoA dehydrogenase / enoyl-CoA hydratase / 3-hydroxybutyryl-CoA epimerase: fadJ; 3-hydroxyacyl-CoA dehydrogenase / enoyl-CoA hydratase / 3-hydroxybutyryl-CoA epimerase / enoyl-CoA isomerase: fadB.
- 3-Oxopimeloyl-CoA <=> Glutaryl-CoA. 3-Oxopimeloyl-CoA + CoA <=> Glutaryl-CoA + Acetyl-CoA (R05586, EC 2.3.1.16). Catalysed by acetyl-CoA acyltransferase: fadA, fadI.
- Biotin <=> Biotinyl-5'-AMP. ATP + Biotin <=> Diphosphate + Biotinyl-5'-AMP (R01074, EC 6.3.4.15). Catalysed by BirA family transcriptional regulator, biotin operon repressor / biotin---[acetyl-CoA-carboxylase] ligase: KPNIH29_01030.
- Biotinyl-5'-AMP <=> Holo-[carboxylase]. Biotinyl-5'-AMP + Apo-[carboxylase] <=> AMP + Holo-[carboxylase] (R05145, EC 6.3.4.15). Catalysed by BirA family transcriptional regulator, biotin operon repressor / biotin---[acetyl-CoA-carboxylase] ligase: KPNIH29_01030.
- (S)-Allantoin <=> (R)(-)-Allantoin (R03925, EC 5.1.99.3). Catalysed by allantoin racemase: KPNIH29_13780.
- Allantoate <=> (S)-Ureidoglycine. Allantoate + H2O <=> (S)-Ureidoglycine + Ammonia + CO2 (R02423, EC 3.5.3.9). Catalysed by allantoate deiminase: KPNIH29_13635, KPNIH29_27465.
- Urea <=> HCO3-. Urea + 2 H2O <=> HCO3- + 2 Ammonia (R13420, EC 3.5.1.5). Catalysed by urease subunit alpha: ureC (KPNIH29_22835); urease subunit beta: ureB (KPNIH29_22830); urease subunit gamma: ureA (KPNIH29_22825).
- HCO3- <=> CO2. HCO3- + H+ <=> CO2 + H2O (R10092, EC 4.2.1.1). Catalysed by carbonic anhydrase: KPNIH29_02860, KPNIH29_04520, KPNIH29_15015.
- (S)-Ureidoglycine <=> Glycine. (S)-Ureidoglycine + Glyoxylate <=> Glycine + Oxalureate (R10908, EC 2.6.1.112). Catalysed by (S)-ureidoglycine---glyoxylate transaminase: KPNIH29_13640.
- Starch <=> Dextrin. Starch <=> Dextrin + Maltose (R02112, EC 3.2.1.1). Catalysed by alpha-amylase: KPNIH29_17110, malS (KPNIH29_25230); maltose alpha-D-glucosyltransferase / alpha-amylase: KPNIH29_14065.
- Maltodextrin <=> Maltose. Maltodextrin + H2O <=> Maltose (R11262, EC 3.2.1.1). Catalysed by alpha-amylase: KPNIH29_17110, malS; maltose alpha-D-glucosyltransferase / alpha-amylase: KPNIH29_14065.
- Maltose <=> D-Glucose. Maltose + H2O <=> 2 D-Glucose (R00028, EC 3.2.1.20). Catalysed by alpha-glucosidase: KPNIH29_05630, KPNIH29_08650.
- Maltose <=> alpha,alpha-Trehalose (R01557, EC 5.4.99.16). Catalysed by maltose alpha-D-glucosyltransferase / alpha-amylase: KPNIH29_14065.
- Maltose <=> D-Glucose. Amylose + n D-Glucose <=> n Maltose (R05196, EC 2.4.1.25). Catalysed by 4-alpha-glucanotransferase: malQ.
- Tetrahydrobiopterin <=> 7,8-Dihydrobiopterin. Tetrahydrobiopterin + NADP+ <=> 7,8-Dihydrobiopterin + NADPH + H+ (R11765, EC 1.5.1.3). Catalysed by dihydrofolate reductase: folA.
- O-Acetyl-L-serine <=> S-Sulfo-L-cysteine. O-Acetyl-L-serine + Thiosulfate <=> S-Sulfo-L-cysteine + Acetate (R03132, EC 2.5.1.144). Catalysed by S-sulfo-L-cysteine synthase (O-acetyl-L-serine-dependent): cysM (KPNIH29_19200).
- Naringenin 7-O-beta-D-glucoside <=> Naringin. Naringin + H2O <=> Naringenin 7-O-beta-D-glucoside + beta-L-Rhamnose (R13064, EC 3.2.1.40). Catalysed by alpha-L-rhamnosidase: KPNIH29_13990.
- Naringenin <=> Naringenin 7-O-beta-D-glucoside. Naringenin 7-O-beta-D-glucoside + H2O <=> Naringenin + beta-D-Glucose (R13081, EC 3.2.1.21). Catalysed by beta-glucosidase: KPNIH29_18115.
- Tyramine <=> 4-Hydroxyphenylacetaldehyde. Tyramine + H2O + Oxygen <=> 4-Hydroxyphenylacetaldehyde + Ammonia + Hydrogen peroxide (R02382, EC 1.4.3.21). Catalysed by primary-amine oxidase: tynA.
- L-2,4-Diaminobutanoate <=> 1,3-Diaminopropane. L-2,4-Diaminobutanoate <=> 1,3-Diaminopropane + CO2 (R07650, EC 4.1.1.86). Catalysed by L-2,4-diaminobutyrate decarboxylase: KPNIH29_13855.
- 1,3-Diaminopropane <=> 3-Aminopropanal. 1,3-Diaminopropane + Oxygen + H2O <=> 3-Aminopropanal + Ammonia + Hydrogen peroxide (R03139, EC 1.4.3.21). Catalysed by primary-amine oxidase: tynA.
- (S)-4-Hydroxymandelonitrile <=> Dhurrin. Dhurrin + H2O <=> (S)-4-Hydroxymandelonitrile + beta-D-Glucose (R10035, EC 3.2.1.21). Catalysed by beta-glucosidase: KPNIH29_18115.
- Galactosylceramide <=> Sulfatide. Sulfatide + H2O <=> Galactosylceramide + Sulfate (R04856, EC 3.1.6.1). Catalysed by arylsulfatase: KPNIH29_06930.
- Reduced FMN <=> FMN. Reduced FMN + NADP+ <=> FMN + NADPH + H+ (R05706, EC 1.5.1.38). Catalysed by FMN reductase: KPNIH29_09270.
- Reduced FMN <=> Prenylated FMNH2. Dimethylallyl phosphate + Reduced FMN <=> Prenylated FMNH2 + Orthophosphate (R11225, EC 2.5.1.129). Catalysed by flavin prenyltransferase: KPNIH29_18820, KPNIH29_20955.
- 2-Hydroxyhepta-2,4-dienedioate <=> 2,4-Dihydroxyhept-2-enedioate. 2-Hydroxyhepta-2,4-dienedioate + H2O <=> 2,4-Dihydroxyhept-2-enedioate (R06897, EC 4.2.1.-). Catalysed by 2-oxo-hept-3-ene-1,7-dioate hydratase: KPNIH29_03435.
- 2-Oxohept-3-enedioate <=> 2,4-Dihydroxyhept-2-enedioate. 2-Oxohept-3-enedioate + H2O <=> 2,4-Dihydroxyhept-2-enedioate (R04132, EC 4.2.1.-). Catalysed by 2-oxo-hept-3-ene-1,7-dioate hydratase: KPNIH29_03435.
- L-Ribulose 5-phosphate <=> L-Ribulose. ATP + L-Ribulose <=> ADP + L-Ribulose 5-phosphate (R02439, EC 2.7.1.16). Catalysed by L-ribulokinase: KPNIH29_04125.
- S-(Hydroxymethyl)glutathione <=> S-Formylglutathione. S-(Hydroxymethyl)glutathione + NAD+ <=> S-Formylglutathione + NADH + H+ (R06983, EC 1.1.1.284). Catalysed by S-(hydroxymethyl)glutathione dehydrogenase / alcohol dehydrogenase: KPNIH29_14680.
- S-Formylglutathione <=> Formate. S-Formylglutathione + H2O <=> Formate + Glutathione (R00527, EC 3.1.2.12). Catalysed by S-formylglutathione hydrolase: KPNIH29_18230.
- Molybdoenzyme molybdenum cofactor <=> Guanylyl molybdenum cofactor. Molybdoenzyme molybdenum cofactor + GTP <=> Guanylyl molybdenum cofactor + Diphosphate (R11581, EC 2.7.7.77). Catalysed by molybdenum cofactor guanylyltransferase: mobA (KPNIH29_00100).
